One subsystem of AGORA2 Salmonella enterica subsp enterica serovar Enteritidis str 2010K 2599, a genome-scale metabolic model of Salmonella enterica subsp enterica serovar Enteritidis str 2010K 2599, version 2.01: 10 reactions and 10 genes.

1. (S)-3-Hydroxybutanoyl-coa[c] 3-epimerase, EC 5.1.2.3
   (S)-3-hydroxybutanoyl-CoA(4-) <=> (R)-3-hydroxybutanoyl-CoA(4-)  (cytosol)
   Genes: YS1_RS0112620 or YS1_RS0121505

2. (R)-3-Hydroxybutanoate:NAD+ oxidoreductase, EC 1.1.1.30
   (R)-3-hydroxybutyrate + NAD+ <=> Acetoacetate + H+ + NADH  (cytosol)
   Genes: YS1_RS0108820

3. Acetyl-CoA:acetoacetyl-CoA transferase, reversible, EC 2.8.3.8
   Acetoacetyl-CoA + Acetate <=> Acetoacetate + Acetyl-CoA  (cytosol)
   Genes: YS1_RS0104295 and YS1_RS0104295

4. acetyl-CoA: 4-hydroxybutanoate CoA transferase, EC 2.8.3.-
   4-Hydroxybutanoate + Acetyl-CoA <=> 4-Hydroxybutyryl-CoA + Acetate  (cytosol)
   Genes: YS1_RS0109875

5. Acetyl-CoA:butyrate-CoA transferase, reversible, EC 2.8.3.8
   Acetate + Butanoyl-CoA <=> Acetyl-CoA + Butyrate  (cytosol)
   Genes: YS1_RS0104295 and YS1_RS0104295

6. glutaryl-CoA dehydrogenase, EC 1.3.8.6
   FAD + glutaryl-CoA(5-) + H+ => crotonoyl-CoA(4-) + CO2 + FADH2  (cytosol)

7. acyl-CoA dehydrogenase (butanoyl-CoA), EC 1.3.8.1
   crotonoyl-CoA(4-) + H+ + NADH <=> Butanoyl-CoA + NAD+  (cytosol)
   Genes: YS1_RS0108130

8. Hydroxymethylglutaryl-CoA lyase, EC 4.1.3.4
   Hydroxymethylglutaryl-CoA => Acetoacetate + Acetyl-CoA  (cytosol)
   Genes: YS1_RS0109885

9. succinate-semialdehyde dehydrogenase (NAD), reversible, EC 1.2.1.16, 1.2.1.24
   H2O + NAD+ + Succinic semialdehyde <=> 2 H+ + NADH + Succinate  (cytosol)
   Genes: YS1_RS0117410 or YS1_RS0105145

10. succinate-semialdehyde dehydrogenase (NADP), reversible, EC 1.2.1.16
   H2O + NADP+ + Succinic semialdehyde <=> 2 H+ + NADPH + Succinate  (cytosol)
   Genes: YS1_RS0119315

Subsystem: Butanoate metabolism